One subsystem of AGORA 1.03 Lactococcus raffinolactis 4877, a genome-scale metabolic model of Lactococcus raffinolactis 4877: 15 reactions and 20 genes.

- acetate + ATP <=> Acetyl phosphate + ADP in the cytosol. acetate kinase (EC 2.7.2.1, 2.7.2.15), encoded by g.25584.CDS.1554.
- Acetyl-CoA + hydrogenphosphate <=> Acetyl phosphate + Coenzyme A in the cytosol. phosphotransacetylase (EC 2.3.1.8), encoded by g.25584.CDS.671.
- D-Glyceraldehyde + proton + Nicotinamide adenine dinucleotide - reduced <=> Glycerol + Nicotinamide adenine dinucleotide in the cytosol. alcohol dehydrogenase (glycerol) (EC 1.1.1.21, 1.1.1.72), encoded by g.25584.CDS.643.
- glycerone + Phosphoenolpyruvate => Dihydroxyacetone phosphate + pyruvate in the cytosol. Dihydroxyacetone phosphotransferase (EC 2.7.1.121), encoded by g.25584.CDS.2018 or g.25584.CDS.2018 or g.25584.CDS.2061 or g.25584.CDS.2399.
- 2 Ferricytochrome c + (S)-lactate <=> 2 Ferrocytochrome C + 2 proton + pyruvate in the cytosol. L-Lactate dehydrogenase, reversible, encoded by g.25584.CDS.2106 or g.25584.CDS.1158.
- Coenzyme A + pyruvate => Acetyl-CoA + Formate in the cytosol. pyruvate formate lyase (EC 2.3.1.54), encoded by g.25584.CDS.613 or g.25584.CDS.1453.
- acetaldehyde + Coenzyme A + Nicotinamide adenine dinucleotide <=> Acetyl-CoA + proton + Nicotinamide adenine dinucleotide - reduced in the cytosol. acetaldehyde dehydrogenase (acetylating) (EC 1.2.1.10), encoded by g.25584.CDS.643.
- Acetyl-CoA + Carboxybiotin-carboxyl-carrier protein => Holocarboxylase (biotin covalent bound to Lys residue of apoC) + Malonyl-CoA in the cytosol. Acetyl-CoA:carbon-dioxide ligase (ADP-forming), encoded by g.25584.CDS.581 and g.25584.CDS.382.
- Acetyl-CoA + carbon dioxide + Reduced ferredoxin <=> Coenzyme A + Oxidized ferredoxin + proton + pyruvate in the cytosol. Pyruvate-flavodoxin oxidoreductase (EC 1.2.7.-), encoded by g.25584.CDS.1061 or g.25584.CDS.1311 or g.25584.CDS.168 or g.25584.CDS.1912.
- proton + O2 + hydrogenphosphate + pyruvate => Acetyl phosphate + carbon dioxide + Hydrogen peroxide in the cytosol. pyruvate oxidase, encoded by g.25584.CDS.256.
- Water + (R)-S-lactoylglutathionate(1-) => Reduced glutathione + proton + (R)-lactate in the cytosol. Hydroxyacylglutathione Hydrolase (EC 3.1.2.6), encoded by g.25584.CDS.1391.
- (S)-lactate => acetaldehyde + Formate in the cytosol. S lactate acetaldehyde lyase formate forming, irreversible, encoded by g.25584.CDS.164.
- (S)-lactate + Ubiquinone-8 => pyruvate + Ubiquinol-8 in the cytosol. L-Lactate dehydrogenase (ubiquinone) (EC 1.1.2.3), encoded by g.25584.CDS.2106 or g.25584.CDS.1158.
- (S)-lactate + Menaquinone 8 => Menaquinol 8 + pyruvate in the cytosol. L-Lactate dehydrogenase (menaquinone) (EC 1.1.2.3), encoded by g.25584.CDS.2106 or g.25584.CDS.1158.
- acetate + Diphosphate => Acetyl phosphate + hydrogenphosphate in the cytosol. Pyrophosphate:acetate phosphotransferase, encoded by g.25584.CDS.36.

Genes: g.25584.CDS.643, g.25584.CDS.581, g.25584.CDS.382, g.25584.CDS.1554, g.25584.CDS.2018, g.25584.CDS.2061, g.25584.CDS.2399, g.25584.CDS.1391, g.25584.CDS.164, g.25584.CDS.2106, g.25584.CDS.1158, g.25584.CDS.613, g.25584.CDS.1453, g.25584.CDS.1061, g.25584.CDS.1311, g.25584.CDS.168, g.25584.CDS.1912, g.25584.CDS.36, g.25584.CDS.671, g.25584.CDS.256

Subsystem: Pyruvate metabolism